AGORA 1.03 Microbacterium gubbeenense DSM 15944: Folate metabolism
Organism: Microbacterium gubbeenense DSM 15944
25 reactions and 16 genes.

1. 4-amino-4-deoxychorismate synthase (ADCS), EC 2.6.1.85
   chorismate + L-glutamine → 4-amino-4-deoxychorismate + L-glutamate(1-)  (cytosol)
   Genes: g.207197.CDS.1352 or g.207197.CDS.1352

2. 4-aminobenzoate synthase (ADCL), EC 4.1.3.38
   4-amino-4-deoxychorismate → 4-Aminobenzoate + H+ + pyruvate  (cytosol)
   Genes: g.207197.CDS.1020

3. dihydropteroate synthase (DHPS)
   2-Amino-4-hydroxy-6-hydroxymethyl-7,8-dihydropteridine + 4-Aminobenzoate → Dihydropteroate + H2O  (cytosol)
   Genes: g.207197.CDS.2427

4. dihydrofolate synthase (DHFS), EC 6.3.2.12, 6.3.2.17
   ATP + Dihydropteroate + L-glutamate(1-) → ADP + 7,8-Dihydrofolate + H+ + phosphate  (cytosol)
   Genes: g.207197.CDS.2370 and g.207197.CDS.2370

5. dihydrofolate reductase (DHFOR2)
   7,8-Dihydrofolate + NADP+ ⇌ Folate + NADPH  (cytosol)
   Genes: g.207197.CDS.919 or g.207197.CDS.2736

6. Dihydrofolate Reductase (DHFR), EC 1.5.1.3
   7,8-Dihydrofolate + H+ + NADPH ⇌ NADP+ + 5,6,7,8-Tetrahydrofolate  (cytosol)
   Genes: g.207197.CDS.919 or g.207197.CDS.2736

7. TetrahydrofolateL-glutamate gamma-ligase (ADP-forming) (FPGS_tm), EC 6.3.2.17
   ATP + L-glutamate(1-) + 5,6,7,8-Tetrahydrofolate → ADP + H+ + phosphate + Tetrahydrofolyl-[Glu](2)  (cytosol)
   Genes: g.207197.CDS.2370 and g.207197.CDS.2370

8. Glutamate formiminotransferase (EC 2.1.2.5) @ Glutamate formyltransferase (GLUFORT)
   5-Formiminotetrahydrofolate + L-glutamate(1-) ⇌ N-Formimidoyl-L-glutamate + H+ + 5,6,7,8-Tetrahydrofolate  (cytosol)
   Genes: g.207197.CDS.3

9. Glycine Cleavage System (GLYCL), EC 1.4.4.2, 1.8.1.4, 2.1.2.10
   Glycine + NAD+ + 5,6,7,8-Tetrahydrofolate → CO2 + 5,10-Methylenetetrahydrofolate + NADH + Ammonium  (cytosol)
   Genes: g.207197.CDS.47

10. Methylenetetrahydrofolate Dehydrogenase (NADP) (MTHFD), EC 1.5.1.5
   5,10-Methylenetetrahydrofolate + NADP+ ⇌ 5,10-Methenyltetrahydrofolate + NADPH  (cytosol)
   Genes: g.207197.CDS.1629 and g.207197.CDS.1629

11. aminomethyltransferase (FOMETR)
   5-formyltetrahydrofolate(2-) + H+ ⇌ H2O + 5,10-Methenyltetrahydrofolate  (cytosol)
   Genes: g.207197.CDS.47

12. Methenyltetrahydrofolate Cyclohydrolase (MTHFC), EC 1.5.1.15, 3.5.4.9
   H2O + 5,10-Methenyltetrahydrofolate ⇌ 10-Formyltetrahydrofolate + H+  (cytosol)
   Genes: g.207197.CDS.1629 and g.207197.CDS.1629

13. Folylpolyglutamate Synthetase (10Fthf) (FPGS7)
   10-Formyltetrahydrofolate + ATP + 4 L-glutamate(1-) → 10-formyltetrahydrofolate-[Glu](5) + ADP + 3 H2O + H+ + phosphate  (cytosol)
   Genes: g.207197.CDS.2370 and g.207197.CDS.2370

14. formyltetrahydrofolate deformylase (FTHFD), EC 3.5.1.10
   10-Formyltetrahydrofolate + H2O → Formate + H+ + 5,6,7,8-Tetrahydrofolate  (cytosol)
   Genes: g.207197.CDS.763

15. 5-Methyltetrahydrofolate:NAD+ Oxidoreductase / Ec:1.5.1.20 (r0792)
   5-Methyltetrahydrofolate + NAD+ ⇌ 2 H+ + 5,10-Methylenetetrahydrofolate + NADH  (cytosol)
   Genes: unknown gene

16. dihydropteroate synthase (FOLD3), EC 2.5.1.15
   2-Amino-4-hydroxy-6-hydroxymethyl-7,8-dihydropteridine diphosphate + 4-Aminobenzoate → Dihydropteroate + Diphosphate  (cytosol)
   Genes: g.207197.CDS.2427

17. alkaline phosphatase (Dihydroneopterin) (AKP1), EC 3.1.3.1
   7,8-dihydroneopterin 3-triphosphate(4-) + 3 H2O → Dihydroneopterin + 2 H+ + 3 phosphate  (cytosol)
   Genes: g.207197.CDS.446

18. dihydroneopterin aldolase (DHNPA)
   Dihydroneopterin → 2-Amino-4-hydroxy-6-hydroxymethyl-7,8-dihydropteridine + glycolaldehyde  (cytosol)
   Genes: g.207197.CDS.2541

19. 2-amino-4-hydroxy-6-hydroxymethyldihydropteridine diphosphokinase (HPPK)
   2-Amino-4-hydroxy-6-hydroxymethyl-7,8-dihydropteridine + ATP → 2-Amino-4-hydroxy-6-hydroxymethyl-7,8-dihydropteridine diphosphate + AMP + H+  (cytosol)
   Genes: g.207197.CDS.2216

20. Meso-diaminopimelate D-dehydrogenase (DAPMDH)
   meso-2,6-Diaminoheptanedioate + H2O + NADP+ ⇌ H+ + L-2-Amino-6-oxopimelate + NADPH + Ammonium  (cytosol)
   Genes: g.207197.CDS.2537

21. 5-Formethyltetrahydrofolate Cyclo-Ligase (FTHFCL), EC 6.3.3.2
   5-formyltetrahydrofolate(2-) + ATP → ADP + 5,10-Methenyltetrahydrofolate + phosphate  (cytosol)
   Genes: g.207197.CDS.1933

22. GTP 7, 8-8, 9-Dihydrolase (r0120), EC 3.5.4.16
   GTP + H2O → Formamidopyrimidine nucleoside triphosphate  (cytosol)
   Genes: g.207197.CDS.2207

23. Formamidopyrimidine Nucleoside Triphosphate 7, 8-8, 9-Dihydrolase (r0775), EC 3.5.4.16
   Formamidopyrimidine nucleoside triphosphate + H2O → 2,5-Diaminopyrimidine nucleoside triphosphate + Formate + H+  (cytosol)
   Genes: g.207197.CDS.2207

24. GTP 7, 8-8, 9-Dihydrolase (r0777), EC 3.5.4.16
   2,5-Diaminopyrimidine nucleoside triphosphate → 2,5-Diamino-6-(5-triphosphoryl-3,4-trihydroxy-2-oxopentyl)- amino-4-oxopyrimidine  (cytosol)
   Genes: g.207197.CDS.2207

25. 2-Amino-4-Hydroxy-6- (Erythro-1, 2, 3-Trihydroxypropyl) Dihydropteridine Triphosphate 7, 8-8, 9-Dihydrolase (r0708), EC 3.5.4.16
   7,8-dihydroneopterin 3-triphosphate(4-) + H2O → 2,5-Diamino-6-(5-triphosphoryl-3,4-trihydroxy-2-oxopentyl)- amino-4-oxopyrimidine  (cytosol)
   Genes: g.207197.CDS.2207

Genes: g.207197.CDS.1020, g.207197.CDS.1352, g.207197.CDS.446, g.207197.CDS.2537, g.207197.CDS.919, g.207197.CDS.2736, g.207197.CDS.2370, g.207197.CDS.2541, g.207197.CDS.2427, g.207197.CDS.47, g.207197.CDS.1933, g.207197.CDS.763, g.207197.CDS.3, g.207197.CDS.2216, g.207197.CDS.1629, g.207197.CDS.2207